One subsystem of SRR22360817_bin.3 (ParkinsonLab/Chicken_microbiome), a genome-scale metabolic model of an organism or community that the file does not name: 4 reactions and 3 genes.
The model file names no subsystems; reactions are grouped by the subsystem or pathway that their identifiers have in BiGG, VMH, KEGG or MetaCyc, so a group may be only a fragment of its pathway.

reaction | equation | compartment | EC | gene rule | PMID
Phosphoenolpyruvate:UDP-N-acetyl-D-glucosamine 1-carboxyvinyl-transferase | Phosphoenolpyruvate + UDP-N-acetylglucosamine → Phosphate + UDP-N-acetylglucosamine enolpyruvate | cytosol | 2.5.1.7 | k141_72935_4151_2916 | -
D-AlanineD-Alanine ligase (ADP-forming) | ATP + 2 D-Alanine → Phosphate + H+ + ADP + Ala-Ala | cytosol | 6.3.2.4 | k141_163529_4389_3370 | -
UDP-N-acetylmuramoyl-L-alanyl-D-glutamyl-L-lysine:alanyl-D-alanine ligase (ADP-forming) | ATP + Ala-Ala + UDP-N-acetylmuramoyl-L-alanyl-D-glutamyl-L-lysine → Phosphate + H+ + ADP + UDP-N-acetylmuramoyl-L-alanyl-D-glutamyl-L-lysyl-D-alanyl-D-alanine | cytosol | 6.3.2.10 | k141_163529_5710_4439 | -
UDP-N-acetylmuramoyl-L-alanyl-D-glutamyl-meso-2,6-diaminoheptanedioate:D-alanyl-D-alanine ligase(ADP-forming) | ATP + Ala-Ala + UDP-N-acetylmuramoyl-L-alanyl-D-gamma-glutamyl-meso-2-6-diaminopimelate → Phosphate + H+ + ADP + UDP-N-acetylmuramoyl-L-alanyl-D-glutamyl-6-carboxy-L-lysyl-D-alanyl- D-alanine | cytosol | 6.3.2.10 | k141_163529_5710_4439 | -

Subsystem: UDP-N-acetylmuramoyl-pentapeptide biosynthesis II (lysine-containing)